De Novo Triacylglycerol Biosynthesis TG(8:0/a-17:0/a-21:0) (SMP0037445, PW038348)

Organism: Homo sapiens
Category: Metabolic

Description
A triglyceride (TG, triacylglycerol, TAG, or triacylglyceride) is an ester derived from glycerol and three fatty acids. Triglycerides are the main constituents of body fat in humans and other animals, as well as vegetable fat. They are also present in the blood to enable the bidirectional transference of adipose fat and blood glucose from the liver, and are a major component of human skin oils. (Wikipedia) De novo biosynthesis of triglycerides is also known as the phosphatidic acid pathway, and it is mainly associated with the liver and adipose tissue. All membrane-localized enzymes are coloured dark green in the image. First, dihydroxyacetone phosphate (or glycerone phosphate) from glycolysis is used by the cytosolic enzyme glycerol-3-phosphate dehydrogenase [NAD(+)] to synthesize sn-glycerol 3-phosphate. Second, the mitochondrial outer membrane enzyme glycerol-3-phosphate acyltransferase esterifies an acyl-group to the sn-1 position of sn-glycerol 3-phosphate to form 1-acyl-sn-glycerol 3-phosphate (lysophosphatidic acid or LPA). The next three steps are localized to the endoplasmic reticulum membrane. The enzyme 1-acyl-sn-glycerol-3-phosphate acyltransferase converts LPA into phosphatidic acid (1,2-diacyl-sn-glycerol 3-phosphate) by esterifying an acyl-group to the sn-2 position of the glycerol backbone. Next, magnesium-dependent phosphatidate phosphatase catalyzes the conversion of phosphatidic acid into diacylglycerol. Last, the enzyme diacylglycerol O-acyltransferase synthesizes triacylglycerol from diacylglycerol and a fatty acyl-CoA.

Steps
1. NADH + Dihydroxyacetone phosphate + Hydrogen Ion => NAD + Glycerol 3-phosphate; catalyst: Glycerol-3-phosphate dehydrogenase [NAD(+)], cytoplasmic (GPD1)
2. Octanoyl-CoA + Glycerol 3-phosphate => Coenzyme A + LPA(8:0/0:0); catalyst: Glycerol-3-phosphate acyltransferase 1, mitochondrial (GPAM)
3. LPA(8:0/0:0) + Anteisoheptadecanoyl-CoA => Coenzyme A + PA(8:0/a-17:0); catalyst: 1-acyl-sn-glycerol-3-phosphate acyltransferase alpha (AGPAT1)
4. PA(8:0/a-17:0) + Water => DG(8:0/a-17:0/0:0) + Phosphate; catalyst: Phosphatidate phosphatase LPIN1 (LPIN1)
5. DG(8:0/a-17:0/0:0) + Anteisoheneicosanoyl-CoA => Coenzyme A + TG(8:0/a-17:0/a-21:0); catalyst: Diacylglycerol O-acyltransferase 1 (DGAT1)

Linked pathways
Glycolysis via Dihydroxyacetone phosphate

Proteins
Glycerol-3-phosphate acyltransferase 1, mitochondrial (GPAM, Q9HCL2); Glycerol-3-phosphate dehydrogenase [NAD(+)], cytoplasmic (GPD1, P21695); 1-acyl-sn-glycerol-3-phosphate acyltransferase alpha (AGPAT1, Q99943); Diacylglycerol O-acyltransferase 1 (DGAT1, O75907); Phosphatidate phosphatase LPIN1 (LPIN1, Q14693)

Metabolites
Anteisoheneicosanoyl-CoA; Anteisoheptadecanoyl-CoA; Coenzyme A; DG(8:0/a-17:0/0:0); Dihydroxyacetone phosphate; Glycerol 3-phosphate; Hydrogen Ion; LPA(8:0/0:0); NAD; NADH; Octanoyl-CoA; PA(8:0/a-17:0); Phosphate; TG(8:0/a-17:0/a-21:0); Water

References
PMID 18238778, PMID 21873652, PMID 16214399, PMID 8944226, PMID 24549054, PMID 7772607, PMID 14702039, PMID 17974005